Pathway: Glutathione metabolism - Mycobacterium tuberculosis RGTB423
KEGG pathway mti00480
Organism: Mycobacterium tuberculosis RGTB423 (Prokaryotes > Bacteria > Actinomycetota > Mycobacterium)
Derived from the reference map by orthology, which does not show that the pathway is active here.
Only part of this genome's gene assignments is listed here.
Class: Metabolism > Metabolism of other amino acids

Reactions
  L-Glutamate => gamma-L-Glutamyl-L-cysteine. ATP + L-Glutamate + L-Cysteine <=> ADP + Orthophosphate + gamma-L-Glutamyl-L-cysteine (R00894, EC 6.3.2.2). Catalysed by glutamate---cysteine ligase: MRGA423_23355; glutamate---cysteine ligase / carboxylate-amine ligase: MRGA423_02725.
  5-Oxoproline => L-Glutamate. ATP + 5-Oxoproline + 2 H2O <=> ADP + Orthophosphate + L-Glutamate (R00251, EC 3.5.2.9). Catalysed by 5-oxoprolinase (ATP-hydrolysing): MRGA423_01700.
  Glutathione => Cys-Gly + L-Glutamate. Glutathione + H2O <=> Cys-Gly + L-Glutamate (R00494, EC 3.4.19.13). Catalysed by gamma-glutamyltranspeptidase / glutathione hydrolase: MRGA423_14920.
  Glutathione + L-Amino acid => (5-L-Glutamyl)-L-amino acid + Cys-Gly. Glutathione + L-Amino acid <=> Cys-Gly + (5-L-Glutamyl)-L-amino acid (R01262, EC 2.3.2.2). Catalysed by gamma-glutamyltranspeptidase / glutathione hydrolase: MRGA423_14920.
  R-S-Glutathione => R-S-Cysteinylglycine + L-Glutamate. R-S-Glutathione + H2O <=> R-S-Cysteinylglycine + L-Glutamate (R03916, EC 2.3.2.2). Catalysed by gamma-glutamyltranspeptidase / glutathione hydrolase: MRGA423_14920.
  NADP+ => NADPH. Isocitrate + NADP+ <=> 2-Oxoglutarate + CO2 + NADPH + H+ (R00267, EC 1.1.1.42). Catalysed by isocitrate dehydrogenase: MRGA423_00425.
  NADP+ => NADPH. 6-Phospho-D-gluconate + NADP+ <=> D-Ribulose 5-phosphate + CO2 + NADPH + H+ (R01528, EC 1.1.1.44). Catalysed by 6-phosphogluconate dehydrogenase: MRGA423_07010, MRGA423_11530.
  NADP+ => NADPH. beta-D-Glucose 6-phosphate + NADP+ <=> D-Glucono-1,5-lactone 6-phosphate + NADPH + H+ (R02736, EC 1.1.1.363, 1.1.1.49). Catalysed by glucose-6-phosphate 1-dehydrogenase: MRGA423_09055.
  Putrescine => Spermidine. S-Adenosylmethioninamine + Putrescine <=> 5'-Methylthioadenosine + Spermidine (R01920, EC 2.5.1.16). Catalysed by spermidine synthase: MRGA423_16265.
  Cadaverine => Aminopropylcadaverine. S-Adenosylmethioninamine + Cadaverine <=> 5'-Methylthioadenosine + Aminopropylcadaverine (R08359, EC 2.5.1.16). Catalysed by spermidine synthase: MRGA423_16265.
